Pathway: Arginine biosynthesis - Polaribacter sp. MED152
KEGG pathway pom00220
Organism: Polaribacter sp. MED152 (Prokaryotes > Bacteria > Bacteroidota > Polaribacter)
Derived from the reference map by orthology, which does not show that the pathway is active here.
Class: Metabolism > Amino acid metabolism

Arginine biosynthesis, glutamate => acetylcitrulline => arginine (module M00845, partly present)
(1) L-Glutamate => N-Acetyl-L-glutamate. Reaction R00259. No gene is listed for this step.
(2) N-Acetyl-L-glutamate => N-Acetyl-L-glutamate 5-phosphate. ATP + N-Acetyl-L-glutamate <=> ADP + N-Acetyl-L-glutamate 5-phosphate (R02649, EC 2.7.2.8). Catalysed by acetylglutamate kinase: argB (MED152_02645).
(3) N-Acetyl-L-glutamate 5-phosphate => N-Acetyl-L-glutamate 5-semialdehyde. N-Acetyl-L-glutamate 5-semialdehyde + Orthophosphate + NADP+ <=> N-Acetyl-L-glutamate 5-phosphate + NADPH + H+ (R03443, EC 1.2.1.38). Catalysed by N-acetyl-gamma-glutamyl-phosphate reductase: argC (MED152_02625).
(4) N-Acetyl-L-glutamate 5-semialdehyde => N-Acetylornithine. N-Acetylornithine + 2-Oxoglutarate <=> N-Acetyl-L-glutamate 5-semialdehyde + L-Glutamate (R02283, EC 2.6.1.11). Catalysed by acetylornithine/N-succinyldiaminopimelate aminotransferase: argD3 (MED152_02635), argD1 (MED152_01925).
(5) N-Acetylornithine + Carbamoyl phosphate => N-Acetyl-L-citrulline. Reaction R07245. No gene is listed for this step.
(6) N-Acetyl-L-citrulline => L-Citrulline. N-Acetyl-L-citrulline + H2O <=> Acetate + L-Citrulline (R09107, EC 3.5.1.16). Catalysed by acetylornithine deacetylase: argE (MED152_02650).
(7) L-Citrulline + L-Aspartate => N-(L-Arginino)succinate. ATP + L-Citrulline + L-Aspartate <=> AMP + Diphosphate + N-(L-Arginino)succinate (R01954, EC 6.3.4.5). Catalysed by argininosuccinate synthase: argG (MED152_02620).
(8) N-(L-Arginino)succinate => L-Arginine + Fumarate. N-(L-Arginino)succinate <=> Fumarate + L-Arginine (R01086, EC 4.3.2.1). Catalysed by argininosuccinate lyase: argH (MED152_02655).

Ornithine-ammonia cycle (module M00978, partly present)
(1) Ammonia => L-Glutamine. ATP + L-Glutamate + Ammonia <=> ADP + Orthophosphate + L-Glutamine (R00253, EC 6.3.1.2). Catalysed by glutamine synthetase: glnN (MED152_05920), glnII (MED152_05925).
(2) L-Glutamine => Carbamoyl phosphate. 2 ATP + L-Glutamine + HCO3- + H2O <=> 2 ADP + Orthophosphate + L-Glutamate + Carbamoyl phosphate (R00575, EC 6.3.5.5). Catalysed by carbamoyl-phosphate synthase large subunit: carB (MED152_13319); carbamoyl-phosphate synthase small subunit: carA (MED152_12619).
(3) Carbamoyl phosphate => L-Citrulline. Reaction R01398. No gene is listed for this step.
(4) L-Citrulline => N-(L-Arginino)succinate. Reaction R01954 (argG), as in step 7 of module M00845.
(5) N-(L-Arginino)succinate => L-Arginine. Reaction R01086 (argH), as in step 8 of module M00845.
(6) L-Arginine => CO2 + Ammonia. Reaction R13308. No gene is listed for this step.

Further reactions
- N-Acetylornithine => L-Ornithine. N-Acetylornithine + H2O <=> Acetate + L-Ornithine (R00669, EC 3.5.1.16). Catalysed by acetylornithine deacetylase: argE.
- L-Glutamate <=> Ammonia. L-Glutamate + NADP+ + H2O <=> 2-Oxoglutarate + Ammonia + NADPH + H+ (R00248, EC 1.4.1.4). Catalysed by glutamate dehydrogenase (NADP+): gdhA (MED152_08660).
- L-Glutamine => Ammonia. L-Glutamine + H2O <=> L-Glutamate + Ammonia (R00256, EC 3.5.1.2, 6.3.5.5). Catalysed by glutaminase: glsA (MED152_06390); carbamoyl-phosphate synthase large subunit: carB; carbamoyl-phosphate synthase small subunit: carA.
- 2-Oxoglutarate => L-Glutamate. L-Aspartate + 2-Oxoglutarate <=> Oxaloacetate + L-Glutamate (R00355, EC 2.6.1.1). Catalysed by aspartate aminotransferase: MED152_06410, MED152_03775.

Compounds on the reference map, across all species
CO2; Ammonia; L-Glutamate; 2-Oxoglutarate; L-Aspartate; L-Arginine; L-Glutamine; L-Ornithine; Urea; Fumarate; Carbamoyl phosphate; L-Citrulline; N-Acetylornithine; N-Acetyl-L-glutamate; Urea-1-carboxylate; N-Acetyl-L-glutamate 5-semialdehyde; N-(L-Arginino)succinate; N-Acetyl-L-glutamate 5-phosphate; N-Acetyl-L-citrulline; LysW-L-glutamate; LysW-L-glutamyl 5-phosphate; LysW-L-glutamate 5-semialdehyde; LysW-L-ornithine

Related pathways
- Citrate cycle (TCA cycle); Pyrimidine metabolism; Alanine, aspartate and glutamate metabolism; Arginine and proline metabolism; D-Amino acid metabolism; Nitrogen metabolism
